PlantCoreMetabolism v1.3.0 (Toepfer-Lab/Anatomical_Constraints_C4): starchbiosynthesis
Organism: an organism or community that the file does not name
6 reactions.

1. GLUC1PADENYLTRANS-RXN:Glucose-1-phosphate adenylyltransferase (GLUC1PADENYLTRANS_RXN_p), EC 2.7.7.27
   0.9 ATP + 0.45 H+ + 0.1 aATP + GLC-1-P → ADP-D-GLUCOSE + 0.55 PPi + 0.45 bPPI  (plastid)

2. GLYCOGENSYN-RXN:Starch (bacterial glycogen) synthase (GLYCOGENSYN_RXN_p), EC 2.4.1.21
   ADP-D-GLUCOSE → STARCH + 0.8 H+ + 0.2 aADP + 0.8 ADP  (plastid)

3. PHOSPHOGLUCMUT-RXN:|Phosphoglucomutase| (PHOSPHOGLUCMUT_RXN_p), EC 5.4.2.2
   GLC-1-P ⇌ GLC-6-P  (plastid)

4. PGLUCISOM-RXN:Glucose-6-phosphate isomerase (PGLUCISOM_RXN_p), EC 5.3.1.9
   GLC-6-P ⇌ FRUCTOSE-6P  (plastid)

5. PHOSPHOGLUCMUT-RXN:|Phosphoglucomutase| (PHOSPHOGLUCMUT_RXN_c), EC 5.4.2.2
   GLC-1-P ⇌ GLC-6-P  (cytoplasm)

6. PGLUCISOM-RXN:Glucose-6-phosphate isomerase (PGLUCISOM_RXN_c), EC 5.3.1.9
   GLC-6-P ⇌ FRUCTOSE-6P  (cytoplasm)